Vitamin B6 metabolism in Psychrobacter cryohalolentis
Subsystem of Psychrobacter_cryohalolentis_S24_bc20_testmultiplegenomes (TheMEMOLab/SalmonMicrobialGenomeAtlas_SMGA), a genome-scale metabolic model of Psychrobacter cryohalolentis. It holds 8 reactions and 6 genes.
The model file names no subsystems; reactions are grouped by the subsystem or pathway that their identifiers have in BiGG, VMH, KEGG or MetaCyc, so a group may be only a fragment of its pathway.

- ATP + Pyridoxal → H+ + ADP + Pyridoxal 5'-phosphate in the cytosol. ATP pyridoxal 5 phosphotransferase (EC 2.7.1.35), encoded by unknown gene.
- H2O + O2 + Pyridoxamine 5'-phosphate → Hydrogen peroxide + Ammonium + Pyridoxal 5'-phosphate in the cytosol. Pyridoxamine 5 phosphate oxygen oxidoreductase deaminating (EC 1.4.3.5), encoded by Psychrobacter_cryohalolentis_S24_bc20__testmultiplegenomes.RAST.CDS.1124.
- Nicotinamide adenine dinucleotide + 4-Phospho-D-erythronate ⇌ H+ + Nicotinamide adenine dinucleotide - reduced + 2-Oxo-3-hydroxy-4-phosphobutanoate in the cytosol. 4 phospho D erythronate NAD plus 2 oxidoreductase (EC 1.1.1.290), encoded by Psychrobacter_cryohalolentis_S24_bc20__testmultiplegenomes.RAST.CDS.330.
- 2-Oxoglutarate + O-Phospho-4-hydroxy-L-threonine ⇌ L-Glutamate + 2-Oxo-3-hydroxy-4-phosphobutanoate in the cytosol. O Phospho 4 hydroxy L threonine 2 oxoglutarate aminotransferase (EC 2.6.1.52), encoded by Psychrobacter_cryohalolentis_S24_bc20__testmultiplegenomes.RAST.CDS.1559.
- H2O + O-Phospho-4-hydroxy-L-threonine → Phosphate + 4-Hydroxy-L-threonine in the cytosol. O Phospho 4 hydroxy L threonine phospho lyase adding water (EC 4.2.3.1), encoded by Psychrobacter_cryohalolentis_S24_bc20__testmultiplegenomes.RAST.CDS.2645.
- Nicotinamide adenine dinucleotide + O-Phospho-4-hydroxy-L-threonine ⇌ H+ + Nicotinamide adenine dinucleotide - reduced + amopbut_L in the cytosol. NAD dependent threonine 4 phosphate dehydrogenase (EC 1.1.1.262), encoded by Psychrobacter_cryohalolentis_S24_bc20__testmultiplegenomes.RAST.CDS.1584.
- 1-deoxy-D-xylulose 5-phosphate + 3a2opp → 2 H2O + H+ + Phosphate + Pyridoxine 5'-phosphate in the cytosol. pyridoxine 5 phosphate synthase (EC 2.6.99.2), encoded by Psychrobacter_cryohalolentis_S24_bc20__testmultiplegenomes.RAST.CDS.408.
- O2 + Pyridoxine 5'-phosphate → Hydrogen peroxide + Pyridoxal 5'-phosphate in the cytosol. Pyridoxine 5 phosphate oxygen oxidoreductase (EC 1.4.3.5), encoded by Psychrobacter_cryohalolentis_S24_bc20__testmultiplegenomes.RAST.CDS.1124.